# Cardiolipin Biosynthesis CL(10:0/12:0/i-13:0/i-21:0) (PW178503)

Organism: Homo sapiens
Category: Metabolic

## Description
Cardiolipin (CL) is an important component of the inner mitochondrial membrane where it constitutes about 20% of the total lipid composition. It is essential for the optimal function of numerous enzymes that are involved in mitochondrial energy metabolism (Wikipedia). Cardiolipin biosynthesis occurs mainly in the mitochondria, but there also exists an alternative synthesis route for CDP-diacylglycerol that takes place in the endoplasmic reticulum. This second route may supplement this pathway. All membrane-localized enzymes are coloured dark green in the image. First, dihydroxyacetone phosphate (or glycerone phosphate) from glycolysis is used by the cytosolic enzyme glycerol-3-phosphate dehydrogenase [NAD(+)] to synthesize sn-glycerol 3-phosphate. Second, the mitochondrial outer membrane enzyme glycerol-3-phosphate acyltransferase esterifies an acyl-group to the sn-1 position of sn-glycerol 3-phosphate to form 1-acyl-sn-glycerol 3-phosphate (lysophosphatidic acid or LPA). Third, the enzyme 1-acyl-sn-glycerol-3-phosphate acyltransferase converts LPA into phosphatidic acid (PA or 1,2-diacyl-sn-glycerol 3-phosphate) by esterifying an acyl-group to the sn-2 position of the glycerol backbone. PA is then transferred to the inner mitochondrial membrane to continue cardiolipin synthesis. Fourth, magnesium-dependent phosphatidate cytidylyltransferase catalyzes the conversion of PA into CDP-diacylglycerol. Fifth, CDP-diacylglycerol--glycerol-3-phosphate 3-phosphatidyltransferase synthesizes phosphatidylglycerophosphate (PGP). Sixth, phosphatidylglycerophosphatase and protein-tyrosine phosphatase dephosphorylates PGP to form phosphatidylglycerol (PG). Last, cardiolipin synthase catalyzes the synthesis of cardiolipin by transferring a phosphatidyl group from a second CDP-diacylglycerol to PG. It requires a divalent metal cation cofactor.

## Reactions among these elements
1. Dihydroxyacetone phosphate + NADH => Glycerol 3-phosphate + NAD; catalyst: Glycerol-3-phosphate dehydrogenase [NAD(+)], cytoplasmic (GPD1)
2. Decanoyl-CoA + Glycerol 3-phosphate => Coenzyme A + LysoPA(10:0/0:0); catalyst: Glycerol-3-phosphate acyltransferase (GPAM), glycerol-3-phosphate acyltransferase
3. LysoPA(10:0/0:0) + Lauroyl-CoA => Coenzyme A + PA(10:0/12:0); catalyst: 1-Acyl-sn-glycerol-3-phosphate acyltransferase epsilon

## Proteins
Glycerol-3-phosphate dehydrogenase [NAD(+)], cytoplasmic (GPD1, P21695); 1-Acyl-sn-glycerol-3-phosphate acyltransferase epsilon (AGPAT5, Q9NUQ2); Phosphatidate cytidylyltransferase 2 (CDS2, O95674); CDP-diacylglycerol--glycerol-3-phosphate 3-phosphatidyltransferase, mitochondrial (PGS1, Q32NB8); Phosphatidylglycerophosphatase and protein-tyrosine phosphatase 1 (PTPMT1, Q8WUK0); Cardiolipin synthase (CRLS1, Q9UJA2); Glycerol-3-phosphate acyltransferase

## Genes in the diagram
GPAM

## Metabolites
CDP-DG(10:0/12:0); CDP-DG(i-13:0/i-21:0); Coenzyme A; Cytidine monophosphate; Cytidine triphosphate; Decanoyl-CoA; Dihydroxyacetone phosphate; Glycerol 3-phosphate; Hydrogen Ion; Lauroyl-CoA; LysoPA(10:0/0:0); NAD; NADH; PA(10:0/12:0); PG(16:0/16:0); PGP(10:0/12:0); Phosphate; Pyrophosphate; Water

## References
PMID 16678169, PMID 21173190, PMID 22409430, PMID 18238778